Glycerophospholipid metabolism in Danio rerio
Subsystem of Path2Models BMID000000142036, a genome-scale metabolic model of Danio rerio. It holds 45 reactions and 89 genes.
The model assigns no subsystems; reactions are grouped by the KEGG pathway of their KEGG reaction, so a group may be only a fragment of its pathway. Arrows are two-way because the pipeline did not curate directions.

reaction | equation | compartment | EC | gene rule | PMID
CDP-diacylglycerol:myo-inositol 3-phosphatidyltransferase | H(+) + CMP + a 1-phosphatidyl-1D-myo-inositol <-> myo-inositol + a CDP-diacylglycerol | intracellular | 2.7.8.11 | cdipt | -
CTP:phosphatidate cytidyltransferase | H(+) + diphosphate(3-) + a CDP-diacylglycerol <-> H(+) + a 1,2-diacylglycerol-3-phosphate + CTP(3-) | intracellular | 2.7.7.41 | cds1 or cds2 | -
1,2-diacyl-sn-glycerol 3-phosphate phosphohydrolase | 1,2-diacyl-sn-glycerol + phosphate <-> a 1,2-diacylglycerol-3-phosphate + H2O | intracellular | 3.1.3.4, 3.1.3.81 | plpp2b or plpp3 or lpin2 or ppap2d or lpin1b or plpp2a or plpp1a or plpp1b or lpin1a or dgke or dgki or dgkd or dgkd or dgkza or dgkb or dgkg or dgkaa | -
acyl-CoA:1-acyl-sn-glycerol-3-phosphate 2-O-acyltransferase | a 1,2-diacylglycerol-3-phosphate + CoA <-> 1-acyl-sn-glycerol 3-phosphate + acyl-CoA | intracellular | 2.3.1.51 | agpat4 or lclat1 or agpat3 or mboat2a or mboat1 or agpat2 | -
acyl-CoA:sn-glycerol-3-phosphate 1-O-acyltransferase | CoA + 1-acyl-sn-glycerol 3-phosphate <-> acyl-CoA + sn-glycerol 3-phosphate(2-) | intracellular | 2.3.1.15 | gpam or gpat3 or gpat2 or agpat9l or gpat4 | -
Acyl-CoA:glycerone-phosphate O-acyltransferase | CoA + 1-acylglycerone 3-phosphate <-> acyl-CoA + glycerone phosphate | intracellular | 2.3.1.42 | gnpat | -
Acyl-CoA:1-acyl-sn-glycero-3-phosphocholine O-acyltransferase | a 1,2-diacyl-sn-glycero-3-phosphocholine + CoA <-> acyl-CoA + 1-acylglycerophosphocholine | intracellular | 2.3.1.23, 2.3.1.51 | lpcat4 or lpcat2 or lpcat3 or lpcat1 | -
Phosphatidylcholine 2-acylhydrolase | H(+) + fatty acid anion + 1-acylglycerophosphocholine <-> H(+) + a 1,2-diacyl-sn-glycero-3-phosphocholine + H2O | intracellular | 3.1.1.4 | si:ch73-55i23.1 or proca1 or pla2g4aa or pla2g12a or pla2g6 or pla2g12b or pla2g10 or pla2g4ab or plb1 or pla2g4f.2 or pla2g1b or pla2g3 or pla2g4f.1 | -
R07377 | 3-sn-phosphatidyl-L-serine + choline <-> a 1,2-diacyl-sn-glycero-3-phosphocholine + L-serine | intracellular | 2.7.8.- | ptdss1a or ptdss1b | -
CDP-choline:1,2-diacyl-sn-glycerol cholinephosphotransferase | H(+) + a 1,2-diacyl-sn-glycero-3-phosphocholine + CMP <-> CDP-choline(1-) + 1,2-diacyl-sn-glycerol | intracellular | 2.7.8.2 | chpt1 or cept1b | -
ATP:1,2-diacylglycerol 3-phosphotransferase | H(+) + a 1,2-diacylglycerol-3-phosphate + ADP <-> ATP + 1,2-diacyl-sn-glycerol | intracellular | 2.7.1.107 | dgke or dgki or dgkd or dgkd or dgkza or dgkb or dgkg or dgkaa or plpp2b or plpp3 or lpin2 or ppap2d or lpin1b or plpp2a or plpp1a or plpp1b or lpin1a | -
CDPethanolamine:1,2-diacylglycerol ethanolaminephosphotransferase | H(+) + CMP + sn-glycero-3-phosphoethanolamine zwitterion <-> CDP-ethanolamine(1-) + 1,2-diacyl-sn-glycerol | intracellular | 2.7.8.1 | selenoi or cept1b | -
CTP:1,2-diacyl-sn-glycerol 3-phosphotransferase | H(+) + a 1,2-diacylglycerol-3-phosphate + CDP <-> 1,2-diacyl-sn-glycerol + CTP(3-) | intracellular | 2.7.1.174 | dgke or dgki or dgkd or dgkd or plpp2b or dgkza or dgkb or plpp3 or lpin2 or ppap2d or lpin1b or plpp2a or dgkg or plpp1a or dgkaa or plpp1b or lpin1a | -
CTP:choline-phosphate cytidylyltransferase | H(+) + choline phosphate + CTP(3-) <-> H(+) + diphosphate(3-) + CDP-choline(1-) | intracellular | 2.7.7.15 | pcyt1ba or pcyt1aa or pcyt1ab or pcyt1bb | -
CTP:ethanolamine-phosphate cytidylyltransferase | H(+) + diphosphate(3-) + CDP-ethanolamine(1-) <-> H(+) + phosphoethanolamine + CTP(3-) | intracellular | 2.7.7.14 | pcyt2 | -
ATP:ethanolamine O-phosphotransferase | H(+) + phosphoethanolamine + ADP <-> ethanolamine + ATP | intracellular | 2.7.1.82 | etnk2 or chka or chkb or etnk1 | -
L-1-phosphatidylethanolamine:L-serine phosphatidyltransferase | ethanolamine + 3-sn-phosphatidyl-L-serine <-> sn-glycero-3-phosphoethanolamine zwitterion + L-serine | intracellular | 2.7.8.29 | ptdss2 or pisd | -
Phosphatidylethanolamine phosphatidohydrolase | H2O + sn-glycero-3-phosphoethanolamine zwitterion <-> a 1,2-diacylglycerol-3-phosphate + ethanolamine | intracellular | 3.1.4.4 | pld1a or pld2 or pld3 or pld1b or si:ch211-168k14.2 | -
Phosphatidylcholine phosphatidohydrolase | H(+) + a 1,2-diacylglycerol-3-phosphate + choline <-> a 1,2-diacyl-sn-glycero-3-phosphocholine + H2O | intracellular | 3.1.4.4 | pld1a or pld2 or pld3 or pld1b or si:ch211-168k14.2 | -
Phosphatidylcholine:sterol O-acyltransferase | steryl ester + 1-acylglycerophosphocholine <-> a 1,2-diacyl-sn-glycero-3-phosphocholine + Sterol | intracellular | 2.3.1.43 | lcat | -
S-Adenosyl-L-methionine:phosphatidyl-N-dimethylethanolamine N-methyltransferase | H(+) + a 1,2-diacyl-sn-glycero-3-phosphocholine + S-adenosyl-L-homocysteine <-> S-adenosyl-L-methionine + phosphatidyl-N,N-dimethylethanolamine | intracellular | 2.1.1.16, 2.1.1.71 | pemt | -
S-Adenosyl-L-methionine:phosphatidyl-N-methylethanolamine N-methyltransferase | H(+) + S-adenosyl-L-homocysteine + phosphatidyl-N,N-dimethylethanolamine <-> S-adenosyl-L-methionine + phosphatidyl-N-methylethanolamine | intracellular | 2.1.1.16, 2.1.1.71 | pemt | -
S-Adenosyl-L-methionine:phosphatidylethanolamine N-methyltransferase | H(+) + S-adenosyl-L-homocysteine + phosphatidyl-N-methylethanolamine <-> S-adenosyl-L-methionine + sn-glycero-3-phosphoethanolamine zwitterion | intracellular | 2.1.1.17 | pemt | -
Phosphatidylethanolamine 2-acylhydrolase | H2O + sn-glycero-3-phosphoethanolamine zwitterion <-> H(+) + fatty acid anion + 1-acyl-sn-glycero-3-phosphoethanolamine | intracellular | 3.1.1.4 | si:ch73-55i23.1 or proca1 or pla2g4aa or pla2g12a or pla2g6 or pla2g12b or pla2g10 or pla2g4ab or plb1 or pla2g4f.2 or pla2g1b or pla2g3 or pla2g4f.1 | -
1-Acyl-sn-glycero-3-phosphoethanolamine aldehydohydrolase | H2O + 1-acyl-sn-glycero-3-phosphoethanolamine <-> H(+) + sn-glycero-3-phosphoethanolamine zwitterion + fatty acid anion | intracellular | 3.1.1.5 | pnpla7b or plb1 or pnpla6 | -
L-2-Lysophosphatidylethanolamine aldehydohydrolase | H2O + 2-acyl-sn-glycero-3-phosphoethanolamine <-> sn-glycero-3-phosphoethanolamine zwitterion + fatty acid anion | intracellular | 3.1.1.5 | lypla2 or pnpla7b or plb1 or pnpla6 | -
R02744 | H2O + 2-acylglycerophosphocholine <-> H(+) + L-alpha-glycerophosphocholine + fatty acid anion | intracellular | 3.1.1.5 | lypla2 or pnpla7b or plb1 or pnpla6 | -
1-Acyl-sn-glycero-3-phosphocholine acylhydrolase | H2O + 1-acylglycerophosphocholine <-> L-alpha-glycerophosphocholine + fatty acid anion | intracellular | 3.1.1.4, 3.1.1.5 | pla2g15 or pnpla7b or plb1 or pnpla6 | -
Acyl-CoA:1-acyl-sn-glycero-3-phosphoethanolamine O-acyltransferase | CoA + sn-glycero-3-phosphoethanolamine zwitterion <-> acyl-CoA + 1-acyl-sn-glycero-3-phosphoethanolamine | intracellular | 2.3.1.23, 2.3.1.51 | lpcat4 or lpcat3 or mboat2a or mboat1 | -
acyl-CoA:1-acyl-sn-glycero-3-phosphoinositol O-acyltransferase | CoA + a 1-phosphatidyl-1D-myo-inositol <-> acyl-CoA + 1-acylglycerophosphoinositol | intracellular | 2.3.1.-, 2.3.1.51 | mboat7 or agpat4 or lclat1 or agpat3 | -
R09037 | CoA + a cardiolipin <-> a monolysocardiolipin + acyl-CoA | intracellular | 2.3.1.- | tafazzin or lclat1 | -
acyl-CoA:1-acyl-sn-glycero-3-phosphoglycerol O-acyltransferase | CoA + sn-glycerol 3-phosphate(2-) <-> acyl-CoA + 1-acyl-sn-glycero-3-phosphoglycerol | intracellular | 2.3.1.-, 2.3.1.51 | lpcat4 or lclat1 or lpcat2 or lpcat1 or lpgat1 | -
acyl-CoA:1-acyl-sn-glycero-3-phosphoserine O-acyltransferase | CoA + 3-sn-phosphatidyl-L-serine <-> 1-acyl-sn-glycero-3-phosphoserine + acyl-CoA | intracellular | 2.3.1.-, 2.3.1.51 | lpcat4 or lpcat3 or mboat2a or mboat1 | -
Phsophatidyl-L-serine carboxy-lyase | H(+) + 3-sn-phosphatidyl-L-serine <-> CO(2) + sn-glycero-3-phosphoethanolamine zwitterion | intracellular | 4.1.1.65 | pisd or ptdss2 | -
Phosphoethanolamine phosphohydrolase | ethanolamine + phosphate <-> phosphoethanolamine + H2O | intracellular | 3.1.3.75 | phospho1 | -
sn-Glycerol-3-phosphate:NAD+ 2-oxidoreductase | H(+) + NADH(2-) + glycerone phosphate <-> sn-glycerol 3-phosphate(2-) + NAD(+) | intracellular | 1.1.1.261, 1.1.1.8, 1.1.1.94 | gpd1b or gpd1c or gpd1l or gpd1a | -
sn-Glycerol-3-phosphate:(acceptor) 2-oxidoreductase | H(+) + sn-glycerol 3-phosphate(2-) + FAD <-> H(+) + FADH2 + glycerone phosphate | intracellular | 1.1.5.3, 1.1.99.5 | gpd2 | -
CDPglycerol phosphoglycerohydrolase | H2O + CDP-glycerol(2-) <-> 2 H(+) + CMP + sn-glycerol 3-phosphate(2-) | intracellular | 3.6.1.16 | adprm | -
CDP-diacylglycerol:sn-glycerol-3-phosphate 3-phosphatidyltransferase | H(+) + CMP + 3-(3-sn-phosphatidyl)-sn-glycerol 1-phosphate <-> a CDP-diacylglycerol + sn-glycerol 3-phosphate(2-) | intracellular | 2.7.8.5 | pgs1 | -
CDP-diacylglycerol:phosphatidylglycerol 3-phosphatidyltransferase | H(+) + CMP + a cardiolipin <-> a CDP-diacylglycerol + sn-glycerol 3-phosphate(2-) | intracellular | 2.7.8.-, 2.7.8.5 | crls1 | -
R07390 | alditol + a cardiolipin <-> 2 sn-glycerol 3-phosphate(2-) | intracellular | 2.7.8.- | crls1 | -
ATP:choline phosphotransferase | H(+) + choline phosphate + ADP <-> ATP + choline | intracellular | 2.7.1.32 | chka or chkb or phospho1 | -
Acetylcholine aectylhydrolase | H2O + acetylcholine <-> H(+) + acetate + choline | intracellular | 3.1.1.7, 3.1.1.8 | ache | -
Acetyl-CoA:choline O-acetyltransferase | CoA + acetylcholine <-> acetyl-CoA(4-) + choline | intracellular | 2.3.1.6 | chata | -
Phosphocholine phosphohydrolase | H2O + choline phosphate <-> phosphate + choline | intracellular | 2.7.7.15, 3.1.3.75 | phospho1 or chka or chkb | -

Genes: plpp2b, plpp3, lpin2, ppap2d, lpin1b, plpp2a, plpp1a, plpp1b, lpin1a, dgke, dgki, dgkd, dgkza, dgkb, dgkg, dgkaa, agpat4, lclat1, agpat3, mboat2a, mboat1, agpat2, gpam, gpat3, gpat2, agpat9l, gpat4, cdipt, ptdss2, pisd, ptdss1a, ptdss1b, gnpat, lpcat4, lpcat2, lpcat3, lpcat1, chpt1, cept1b, pcyt1ba, pcyt1aa, pcyt1ab, pcyt1bb, chka, chkb, phospho1, ache, chata, pcyt2, etnk2, etnk1, si:ch73-55i23.1, proca1, pla2g4aa, pla2g12a, pla2g6, pla2g12b, pla2g10, pla2g4ab, plb1, pla2g4f.2, pla2g1b, pla2g3, pla2g4f.1, pld1a, pld2, pld3, pld1b, si:ch211-168k14.2, gpd1b, gpd1c, gpd1l, gpd1a, gpd2, lcat, selenoi, pnpla7b, pnpla6, lypla2, cds1, cds2, adprm, pla2g15, pemt, pgs1, crls1, mboat7, tafazzin, lpgat1